Cofactor and Prosthetic Group Biosynthesis in Acinetobacter baumannii AB030
Subsystem of EMBL GEMs Acinetobacter baumannii AB030, a genome-scale metabolic model of Acinetobacter baumannii AB030. It holds 141 reactions and 120 genes.
The model file names no subsystems; reactions are grouped by the subsystem or pathway that their identifiers have in BiGG, VMH, KEGG or MetaCyc, so a group may be only a fragment of its pathway.

1. 4-aminobenzoate synthase, EC 4.1.3.38
   4-amino-4-deoxychorismate => 4-Aminobenzoate + H+ + Pyruvate  (cytosol)
   Genes: WP_000263425.1 or WP_001125857.1

2. Dihydropteroate synthase, EC 2.5.1.15
   4-Aminobenzoate + 6-hydroxymethyl-dihydropterin pyrophosphate => Dihydropteroate + Diphosphate  (cytosol)
   Genes: sul2 or WP_001176041.1

3. Dihydrofolate synthase, EC 6.3.2.17
   ATP + Dihydropteroate + L-Glutamate => ADP + 7,8-Dihydrofolate + H+ + Phosphate  (cytosol)
   Genes: WP_000813086.1

4. Dihydrofolate reductase, EC 1.5.1.3
   7,8-Dihydrofolate + H+ + Nicotinamide adenine dinucleotide phosphate - reduced <=> Nicotinamide adenine dinucleotide phosphate + 5,6,7,8-Tetrahydrofolate  (cytosol)
   Genes: WP_000312550.1

5. 1-deoxy-D-xylulose 5-phosphate synthase, EC 2.2.1.7
   Glyceraldehyde 3-phosphate + H+ + Pyruvate => CO2 + 1-deoxy-D-xylulose 5-phosphate  (cytosol)
   Genes: WP_000967373.1

6. 1-deoxy-D-xylulose reductoisomerase, EC 1.1.1.267
   1-deoxy-D-xylulose 5-phosphate + H+ + Nicotinamide adenine dinucleotide phosphate - reduced => 2-C-methyl-D-erythritol 4-phosphate + Nicotinamide adenine dinucleotide phosphate  (cytosol)
   Genes: WP_000194636.1

7. 2-C-methyl-D-erythritol 4-phosphate cytidylyltransferase, EC 2.7.7.60
   2-C-methyl-D-erythritol 4-phosphate + CTP + H+ => 4-(cytidine 5'-diphospho)-2-C-methyl-D-erythritol + Diphosphate  (cytosol)
   Genes: WP_001215781.1

8. 4-(cytidine 5'-diphospho)-2-C-methyl-D-erythritol kinase, EC 2.7.1.148
   4-(cytidine 5'-diphospho)-2-C-methyl-D-erythritol + ATP => 2-phospho-4-(cytidine 5'-diphospho)-2-C-methyl-D-erythritol + ADP + H+  (cytosol)
   Genes: WP_000621867.1

9. 2-C-methyl-D-erythritol 2,4-cyclodiphosphate synthase, EC 4.6.1.12
   2-phospho-4-(cytidine 5'-diphospho)-2-C-methyl-D-erythritol => 2-C-methyl-D-erythritol 2,4-cyclodiphosphate + CMP  (cytosol)
   Genes: ispF

10. 2C-methyl-D-erythritol 2,4 cyclodiphosphate dehydratase
   2-C-methyl-D-erythritol 2,4-cyclodiphosphate + Nicotinamide adenine dinucleotide - reduced => 1-hydroxy-2-methyl-2-(E)-butenyl 4-diphosphate + H2O + Nicotinamide adenine dinucleotide  (cytosol)
   Genes: WP_000122162.1 or ispG

11. 1-hydroxy-2-methyl-2-(E)-butenyl 4-diphosphate reductase (dmpp), EC 1.17.1.2
   H+ + 1-hydroxy-2-methyl-2-(E)-butenyl 4-diphosphate + Nicotinamide adenine dinucleotide - reduced => Dimethylallyl diphosphate + H2O + Nicotinamide adenine dinucleotide  (cytosol)
   Genes: rpsA

12. Dimethylallyltranstransferase, EC 2.5.1.1
   Dimethylallyl diphosphate + Isopentenyl diphosphate => Geranyl diphosphate + Diphosphate  (cytosol)
   Genes: WP_000097113.1

13. Geranyltranstransferase, EC 2.5.1.10
   Geranyl diphosphate + Isopentenyl diphosphate => Farnesyl diphosphate + Diphosphate  (cytosol)
   Genes: WP_000097113.1

14. Heme O synthase, EC 2.5.1.-
   Farnesyl diphosphate + H2O + Protoheme => Heme O + Diphosphate  (cytosol)
   Genes: WP_000915320.1

15. Octaprenyl pyrophosphate synthase, EC 2.5.1.90
   Farnesyl diphosphate + 5 Isopentenyl diphosphate => All-trans-Octaprenyl diphosphate + 5 Diphosphate  (cytosol)
   Genes: sdsA

16. 1,4-dihydroxy-2-naphthoate octaprenyltransferase
   1,4-Dihydroxy-2-naphthoate + All-trans-Octaprenyl diphosphate => 2-Demethylmenaquinone 8 + CO2 + H+ + Diphosphate  (cytosol)

17. S-adenosylmethione:2-demethylmenaquinone methyltransferase
   2-Demethylmenaquinone 8 + S-Adenosyl-L-methionine => S-Adenosyl-L-homocysteine + H+ + Menaquinone 8  (cytosol)
   Genes: WP_000064210.1 or WP_000108830.1

18. L-aspartate oxidase
   L-Aspartate + Menaquinone 8 => H+ + Iminoaspartate + Menaquinol 8  (cytosol)
   Genes: WP_000367530.1

19. Quinolinate synthase, EC 2.5.1.72
   Dihydroxyacetone phosphate + Iminoaspartate => 2 H2O + Phosphate + Quinolinate  (cytosol)
   Genes: WP_001278266.1

20. Nicotinate-nucleotide diphosphorylase (carboxylating), EC 2.4.2.19
   2 H+ + 5-Phospho-alpha-D-ribose 1-diphosphate + Quinolinate => CO2 + Nicotinate D-ribonucleotide + Diphosphate  (cytosol)
   Genes: WP_000026925.1

21. Hydroxybenzoate octaprenyltransferase, EC 2.5.1.39
   4-Hydroxybenzoate + All-trans-Octaprenyl diphosphate => 3-Octaprenyl-4-hydroxybenzoate + Diphosphate  (cytosol)
   Genes: WP_000205474.1

22. Octaprenyl-hydroxybenzoate decarboxylase, EC 4.1.1.98
   3-Octaprenyl-4-hydroxybenzoate + H+ => 2-Octaprenylphenol + CO2  (cytosol)

23. 2-Octaprenylphenol hydroxylase
   2-Octaprenylphenol + 0.5 O2 => 2-Octaprenyl-6-hydroxyphenol  (cytosol)
   Genes: WP_000612212.1

24. Undecaprenyl diphosphate synthase, EC 2.5.1, 2.5.1.31, 2.5.1.
   Farnesyl diphosphate + 8 Isopentenyl diphosphate => 8 Diphosphate + Undecaprenyl diphosphate  (cytosol)
   Genes: WP_000132224.1

25. 1-hydroxy-2-methyl-2-(E)-butenyl 4-diphosphate reductase (ipdp), EC 1.17.1.2
   H+ + 1-hydroxy-2-methyl-2-(E)-butenyl 4-diphosphate + Nicotinamide adenine dinucleotide - reduced => H2O + Isopentenyl diphosphate + Nicotinamide adenine dinucleotide  (cytosol)
   Genes: rpsA or ispH

26. Pyridoxine 5'-phosphate synthase
   1-deoxy-D-xylulose 5-phosphate + Nicotinamide adenine dinucleotide + O-Phospho-4-hydroxy-L-threonine => CO2 + H+ + 2 H2O + Nicotinamide adenine dinucleotide - reduced + Pyridoxine 5'-phosphate + Phosphate  (cytosol)
   Genes: WP_000636490.1 and WP_000729409.1

27. Pyridoxine 5'-phosphate oxidase, EC 1.4.3.5
   O2 + Pyridoxine 5'-phosphate => Hydrogen peroxide + Pyridoxal 5'-phosphate  (cytosol)
   Genes: pdxH

28. D-alanine transaminase
   D-Alanine + Pyridoxal 5'-phosphate => Pyridoxamine 5'-phosphate + Pyruvate  (cytosol)
   Genes: glyA

29. Pyridoxamine 5'-phosphate oxidase, EC 1.4.3.5
   H2O + O2 + Pyridoxamine 5'-phosphate => Hydrogen peroxide + Ammonium + Pyridoxal 5'-phosphate  (cytosol)
   Genes: pdxH

30. Alanine transaminase
   L-Alanine + Pyridoxal 5'-phosphate => Pyridoxamine 5'-phosphate + Pyruvate  (cytosol)
   Genes: glyA

31. Thiazole phosphate synthesis
   ATP + L-Cysteine + 1-deoxy-D-xylulose 5-phosphate + L-Tyrosine => 4-Methyl-5-(2-phosphoethyl)-thiazole + L-Alanine + AMP + CO2 + H+ + H2O + Diphosphate + 4-Hydroxy-benzyl alcohol  (cytosol)
   Genes: WP_000807411.1

32. Thiamine-phosphate diphosphorylase, EC 2.5.1.3
   2-Methyl-4-amino-5-hydroxymethylpyrimidine diphosphate + 4-Methyl-5-(2-phosphoethyl)-thiazole + H+ => Diphosphate + Thiamin monophosphate  (cytosol)
   Genes: thiE

33. Thiamine-phosphate kinase, EC 2.7.4.16
   ATP + Thiamin monophosphate => ADP + Thiamine diphosphate  (cytosol)
   Genes: WP_000807411.1

34. Thiamin pyrophosphatase, EC 3.6.1.15
   H2O + Thiamine diphosphate => H+ + Phosphate + Thiamin monophosphate  (cytosol)
   Genes: FQU82_RS14295

35. Acidphosphatase, EC 3.1.3.2
   2 H2O + Thiamine diphosphate => H+ + 2 Phosphate + Thiamin  (cytosol)

36. Thiazole phosphate synthesis
   ATP + Dehydroglycine + 1-deoxy-D-xylulose 5-phosphate + H+ + IscS with bound sulfur + Nicotinamide adenine dinucleotide phosphate - reduced => 4-Methyl-5-(2-phosphoethyl)-thiazole + AMP + CO2 + 2 H2O + IscS sulfur acceptor protein + Nicotinamide adenine dinucleotide phosphate + Diphosphate  (cytosol)

37. ISC Cysteine desulfuration
   L-Cysteine + IscS sulfur acceptor protein => L-Alanine + IscS with bound sulfur  (cytosol)
   Genes: FQU82_RS09750

38. ISC [2Fe-2S] regeneration
   [2Fe-1S] desulfurated iron-sulfur cluster + IscS with bound sulfur + IscU scaffold protein => 4 H+ + IscS sulfur acceptor protein + IscU with bound [2Fe-2S] cluster  (cytosol)
   Genes: iscU and FQU82_RS09750

39. ISC [2Fe-2S] Synthesis II
   Flavin adenine dinucleotide reduced + 2 Fe2+ + 2 IscS with bound sulfur + IscU with bound [2Fe-2S] cluster => Flavin adenine dinucleotide oxidized + 6 H+ + 2 IscS sulfur acceptor protein + IscU with two bound [2Fe-2S] clusters  (cytosol)

40. ISC [4Fe-4S] Reduction
   Flavin adenine dinucleotide reduced + 2 H+ + IscU with two bound [2Fe-2S] clusters => Flavin adenine dinucleotide oxidized + IscU with bound [4Fe-4S] cluster  (cytosol)
   Genes: iscU

41. ISC [4Fe-4S] Transfer
   4 H+ + IscU with bound [4Fe-4S] cluster => [4Fe-4S] iron-sulfur cluster + IscU scaffold protein  (cytosol)
   Genes: iscU and iscA

42. Lipoate synthase
   [4Fe-4S] iron-sulfur cluster + 2 S-Adenosyl-L-methionine + H+ + Nicotinamide adenine dinucleotide + Octanoate (protein bound) => [2Fe-2S] iron-sulfur cluster + 2 5'-Deoxyadenosine + 2 Fe2+ + Lipoate (protein bound) + 2 L-Methionine + Nicotinamide adenine dinucleotide - reduced  (cytosol)
   Genes: WP_001289257.1

43. Biotin synthase
   [2Fe-2S] iron-sulfur cluster + S-Adenosyl-L-methionine + Dethiobiotin => [2Fe-1S] desulfurated iron-sulfur cluster + Biotin + 5'-Deoxyadenosine + H+ + L-Methionine  (cytosol)
   Genes: WP_000175363.1

44. Biotin synthase, EC 2.8.1.6
   Dethiobiotin + 2 Sulfur <=> Biotin + Hydrogen sulfide  (cytosol)

45. 5'-deoxyadenosine nuclosidase
   5'-Deoxyadenosine + H2O => 5'-deoxyribose + Adenine  (cytosol)
   Genes: WP_001090746.1

46. Ferrochelatase, EC 4.99.1.1
   Fe2+ + Protoporphyrin => 2 H+ + Protoheme  (cytosol)
   Genes: WP_000007330.1

47. Sirohydrochlorin ferrochelatase, EC 4.99.1.4
   Fe2+ + Sirohydrochlorin => 3 H+ + Siroheme  (cytosol)
   Genes: WP_000350919.1

48. ISC [2Fe-2S] Transfer
   4 H+ + IscU with bound [2Fe-2S] cluster => [2Fe-2S] iron-sulfur cluster + IscU scaffold protein  (cytosol)
   Genes: iscU and iscA

49. MoaD sulfuration (nadh, assumed)
   IscS with bound sulfur + MoaD Protein with bound AMP + Nicotinamide adenine dinucleotide - reduced => AMP + IscS sulfur acceptor protein + MoaD Protein with thiocarboxylate + Nicotinamide adenine dinucleotide  (cytosol)

50. Molybdopterin synthase
   Cyclic pyranopterin monophosphate + Cu2+ + 2 MoaD Protein with thiocarboxylate => 5 H+ + 2 MoaD Protein with carboxylate + Molybdopterin  (cytosol)

51. Molybdopterin synthase sulfurylase
   ATP + H+ + MoaD Protein with carboxylate => MoaD Protein with bound AMP + Diphosphate  (cytosol)
   Genes: WP_000137909.1 or FQU82_RS03200

52. Molybdopterin adenylyltransferase, EC 2.7.7.75
   ATP + H+ + Molybdopterin => Adenylated molybdopterin + Diphosphate  (cytosol)
   Genes: moaCB

53. Bis-molybdenum cofactor synthase
   Molybdenum cofactor + Adenylated molybdopterin => AMP + Bis-molybdenum cofactor + Cu2+  (cytosol)
   Genes: WP_000012054.1

54. Bis-molybdopterin guanine dinucleotide synthase (single GDP)
   Bis-molybdenum cofactor + GTP + H+ => Bis-molybdopterin mono-guanine dinucleotide + Diphosphate  (cytosol)
   Genes: mobA

55. Bis-molybdopterin guanine dinucleotide synthase
   Bis-molybdopterin mono-guanine dinucleotide + GTP + H+ => Bis-molybdopterin guanine dinucleotide + Diphosphate  (cytosol)
   Genes: mobA

56. Molybdenum cofactor synthase
   2 H+ + Molybdate + Adenylated molybdopterin => AMP + Cu2+ + H2O + Molybdenum cofactor  (cytosol)
   Genes: WP_000012054.1

57. S-adenosylmethione:2-demthylmenaquinole methyltransferase (menaquinone 8), EC 2.1.1.163
   2-Demethylmenaquinol 8 + S-Adenosyl-L-methionine => S-Adenosyl-L-homocysteine + H+ + Menaquinol 8  (cytosol)
   Genes: WP_000064210.1

58. 4-amino-2-methyl-5-phosphomethylpyrimidine synthetase
   5-amino-1-(5-phospho-D-ribosyl)imidazole + H2O + Nicotinamide adenine dinucleotide => 4-Amino-2-methyl-5-phosphomethylpyrimidine + 2 Formate + 3 H+ + Nicotinamide adenine dinucleotide - reduced  (cytosol)
   Genes: thiC

59. Phosphomethylpyrimidine kinase, EC 2.7.4.7
   4-Amino-2-methyl-5-phosphomethylpyrimidine + ATP => 2-Methyl-4-amino-5-hydroxymethylpyrimidine diphosphate + ADP  (cytosol)
   Genes: thiE or WP_001247940.1

60. 2-Methyl-4-amino-5-hydroxymethylpyrimidine diphosphatase
   2-Methyl-4-amino-5-hydroxymethylpyrimidine diphosphate + H2O => 4-Amino-2-methyl-5-phosphomethylpyrimidine + H+ + Phosphate  (cytosol)
   Genes: FQU82_RS14295

61. Aspartate 1-decarboxylase, EC 4.1.1.15
   L-Aspartate + H+ => Beta-Alanine + CO2  (cytosol)
   Genes: WP_000227387.1 or panD

62. Pantothenate synthase, EC 6.3.2.1
   Beta-Alanine + ATP + (R)-Pantoate => AMP + H+ + (R)-Pantothenate + Diphosphate  (cytosol)
   Genes: panC

63. Pantothenate kinase, EC 2.7.1.33
   ATP + (R)-Pantothenate => D-4'-Phosphopantothenate + ADP + H+  (cytosol)
   Genes: WP_000839417.1

64. Phosphopantothenate-cysteine ligase, EC 6.3.2.5
   D-4'-Phosphopantothenate + CTP + L-Cysteine => N-((R)-4-Phosphopantothenoyl)-L-cysteine + CMP + H+ + Diphosphate  (cytosol)
   Genes: coaBC

65. Phosphopantothenoylcysteine decarboxylase, EC 4.1.1.36
   N-((R)-4-Phosphopantothenoyl)-L-cysteine + H+ => CO2 + Pantetheine 4'-phosphate  (cytosol)
   Genes: coaBC

66. Pantetheine-phosphate adenylyltransferase, EC 2.7.7.3
   ATP + H+ + Pantetheine 4'-phosphate => Dephospho-CoA + Diphosphate  (cytosol)
   Genes: coaD

67. Dephospho-CoA kinase, EC 2.7.1.24
   ATP + Dephospho-CoA => ADP + Coenzyme A + H+  (cytosol)
   Genes: WP_000874127.1

68. L-aspartate oxidase
   L-Aspartate + Ubiquinone-8 => H+ + Iminoaspartate + Ubiquinol-8  (cytosol)
   Genes: WP_000367530.1

69. L-aspartate oxidase, EC 1.5.99
   L-Aspartate + Fumarate => H+ + Iminoaspartate + Succinate  (cytosol)
   Genes: WP_000367530.1

70. L-aspartate oxidase, EC 1.4.3.16
   L-Aspartate + O2 => H+ + Hydrogen peroxide + Iminoaspartate  (cytosol)
   Genes: WP_000367530.1

71. Biotin synthase (ala-L producing)
   L-Cysteine + Dethiobiotin => L-Alanine + Biotin + 2 H+  (cytosol)
   Genes: WP_000175363.1

72. Biotin synthase, EC 2.8.1.6
   S-Adenosyl-L-methionine + Dethiobiotin + Sulfur => Biotin + 5'-Deoxyadenosine + H+ + L-Methionine  (cytosol)
   Genes: WP_000175363.1

73. Cyclic pyranopterin monophosphate synthase, EC 4.1.99.18
   GTP + H2O => Cyclic pyranopterin monophosphate + Diphosphate  (cytosol)
   Genes: moaCB and WP_000977661.1

74. 3,4-Dihydroxy-2-butanone-4-phosphate synthase, EC 4.1.99.12
   D-Ribulose 5-phosphate => 3,4-dihydroxy-2-butanone 4-phosphate + Formate + H+  (cytosol)
   Genes: ribB or WP_001121174.1 or WP_001131392.1

75. Riboflavin synthase, EC 2.5.1.78
   4-(1-D-Ribitylamino)-5-aminouracil + 3,4-dihydroxy-2-butanone 4-phosphate => 6,7-Dimethyl-8-(1-D-ribityl)lumazine + 2 H2O + Phosphate  (cytosol)
   Genes: ribH

76. Riboflavin synthase, EC 2.5.1.9
   2 6,7-Dimethyl-8-(1-D-ribityl)lumazine => 4-(1-D-Ribitylamino)-5-aminouracil + Riboflavin  (cytosol)
   Genes: FQU82_RS01625

77. Riboflavin kinase, EC 2.7.1.26
   ATP + Riboflavin => ADP + FMN + H+  (cytosol)
   Genes: WP_000771825.1 or WP_024437167.1

78. FMN adenylyltransferase, EC 2.7.7.2
   ATP + FMN + H+ => Flavin adenine dinucleotide oxidized + Diphosphate  (cytosol)
   Genes: WP_000771825.1

79. FMN reductase, EC 1.5.1.42
   FMN + H+ + Nicotinamide adenine dinucleotide - reduced => Reduced FMN + Nicotinamide adenine dinucleotide  (cytosol)
   Genes: WP_000145859.1 or WP_024437406.1 or WP_024437462.1

80. FMN reductase, EC 1.5.1.39
   FMN + H+ + Nicotinamide adenine dinucleotide phosphate - reduced => Reduced FMN + Nicotinamide adenine dinucleotide phosphate  (cytosol)
   Genes: WP_000145859.1 or WP_024437462.1

81. Erythrose 4-phosphate dehydrogenase, EC 1.2.1.72
   D-Erythrose 4-phosphate + H2O + Nicotinamide adenine dinucleotide <=> 4-Phospho-D-erythronate + 2 H+ + Nicotinamide adenine dinucleotide - reduced  (cytosol)
   Genes: WP_001188823.1

82. Erythronate 4-phosphate (4per) dehydrogenase, EC 1.1.1.290
   4-Phospho-D-erythronate + Nicotinamide adenine dinucleotide <=> H+ + Nicotinamide adenine dinucleotide - reduced + 2-Oxo-3-hydroxy-4-phosphobutanoate  (cytosol)
   Genes: WP_000706070.1

83. O-Phospho-4-hydroxy-L-threonine:2-oxoglutarate aminotransferase, EC 2.6.1.52
   L-Glutamate + 2-Oxo-3-hydroxy-4-phosphobutanoate <=> 2-Oxoglutarate + O-Phospho-4-hydroxy-L-threonine  (cytosol)
   Genes: WP_001203177.1

84. 4-Hydroxy-L-threonine synthase, EC 4.2.3.1
   H2O + O-Phospho-4-hydroxy-L-threonine => 4-Hydroxy-L-threonine + Phosphate  (cytosol)
   Genes: WP_000063593.1

85. FAD reductase, EC 1.5.1.45
   Flavin adenine dinucleotide oxidized + H+ + Nicotinamide adenine dinucleotide - reduced => Flavin adenine dinucleotide reduced + Nicotinamide adenine dinucleotide  (cytosol)
   Genes: WP_000204856.1

86. GDP diphosphokinase, EC 2.7.6.5
   ATP + GDP => AMP + H+ + Guanosine 3',5'-bis(diphosphate)  (cytosol)
   Genes: FQU82_RS17640 or WP_024437566.1

87. Guanosine-3',5'-bis(diphosphate) 3'-diphosphatase, EC 3.1.7.2
   H2O + Guanosine 3',5'-bis(diphosphate) => GDP + Diphosphate  (cytosol)
   Genes: WP_000359487.1 or FQU82_RS17640

88. Gamma-glutamylcysteine synthetase, EC 6.3.2.2
   ATP + L-Cysteine + L-Glutamate => ADP + Gamma-L-Glutamyl-L-cysteine + H+ + Phosphate  (cytosol)
   Genes: WP_000082287.1

89. Glutathione synthetase, EC 6.3.2.3
   ATP + Gamma-L-Glutamyl-L-cysteine + Glycine => ADP + Reduced glutathione + H+ + Phosphate  (cytosol)
   Genes: gshB

90. Formaldehyde glutathione ligase (spontaneous), EC 4.4.1.22
   Formaldehyde + Reduced glutathione <=> Hydroxymethylglutathione  (cytosol)
   Genes: none (spontaneous)

91. Formaldehyde dehydrogenase, EC 1.1.1, 1.1.1.284
   Hydroxymethylglutathione + Nicotinamide adenine dinucleotide <=> S-Formylglutathione + H+ + Nicotinamide adenine dinucleotide - reduced  (cytosol)
   Genes: WP_000842124.1

92. S-Formylglutathione hydralase, EC 3.1.2.12
   S-Formylglutathione + H2O => Formate + Reduced glutathione + H+  (cytosol)
   Genes: WP_001176397.1

93. Glutathione oxidoreductase, EC 1.8.1.7
   Oxidized glutathione + H+ + Nicotinamide adenine dinucleotide phosphate - reduced <=> 2 Reduced glutathione + Nicotinamide adenine dinucleotide phosphate  (cytosol)

94. GTP cyclohydrolase I, EC 3.5.4.16
   GTP + H2O => 2-Amino-4-hydroxy-6-(erythro-1,2,3-trihydroxypropyl)dihydropteridine triphosphate + Formate + H+  (cytosol)
   Genes: WP_000062631.1

95. Dihydroneopterin triphosphate pyrophosphatase, EC 3.6.1.67
   2-Amino-4-hydroxy-6-(erythro-1,2,3-trihydroxypropyl)dihydropteridine triphosphate + H2O => Dihydroneopterin monophosphate + H+ + Diphosphate  (cytosol)
   Genes: rhlB or FQU82_RS02525 or WP_000849705.1 or WP_001125744.1

96. Dihydroneopterin monophosphate dephosphorylase, EC 3.6.1.-
   Dihydroneopterin monophosphate + H2O => Dihydroneopterin + Phosphate  (cytosol)
   Genes: rhlB or FQU82_RS02525

97. Dihydroneopterin aldolase reversible, EC 4.1.2.25
   Dihydroneopterin <=> 6-hydroxymethyl dihydropterin + Glycolaldehyde  (cytosol)
   Genes: WP_000338779.1

98. 6-hydroxymethyl-dihydropterin pyrophosphokinase, EC 2.7.6.3
   6-hydroxymethyl dihydropterin + ATP => 6-hydroxymethyl-dihydropterin pyrophosphate + AMP + H+  (cytosol)
   Genes: WP_000219213.1

99. GTP cyclohydrolase II (25drapp), EC 3.5.4.25
   GTP + 3 H2O => 2,5-Diamino-6-(ribosylamino)-4-(3H)-pyrimidinone 5'-phosphate + Formate + 2 H+ + Diphosphate  (cytosol)
   Genes: WP_001121174.1

100. Diaminohydroxyphosphoribosylaminopryrimidine deaminase (25drapp), EC 3.5.4.26
   2,5-Diamino-6-(ribosylamino)-4-(3H)-pyrimidinone 5'-phosphate + H+ + H2O => 5-Amino-6-(5'-phosphoribosylamino)uracil + Ammonium  (cytosol)
   Genes: WP_001292504.1

101. 5-amino-6-(5-phosphoribosylamino)uracil reductase, EC 1.1.1.193
   5-Amino-6-(5'-phosphoribosylamino)uracil + H+ + Nicotinamide adenine dinucleotide phosphate - reduced => 5-Amino-6-(5'-phosphoribitylamino)uracil + Nicotinamide adenine dinucleotide phosphate  (cytosol)
   Genes: WP_001292504.1

102. Pyrimidine phosphatase, EC 3.1.3.-
   5-Amino-6-(5'-phosphoribitylamino)uracil + H2O => 4-(1-D-Ribitylamino)-5-aminouracil + Phosphate  (cytosol)

103. GTP diphosphokinase, EC 2.7.6.5
   ATP + GTP => AMP + Guanosine 3'-diphosphate 5'-triphosphate + H+  (cytosol)
   Genes: FQU82_RS03300 or WP_024437566.1

104. Guanosine 3'-diphosphate 5'-triphosphate 3'-diphosphatase, EC 3.1.7.2
   Guanosine 3'-diphosphate 5'-triphosphate + H2O => GTP + Diphosphate  (cytosol)
   Genes: WP_000359487.1 or FQU82_RS17640

105. Guanosine-5'-triphosphate,3'-diphosphate diphosphatase, EC 3.6.1.40
   Guanosine 3'-diphosphate 5'-triphosphate + H2O => H+ + Phosphate + Guanosine 3',5'-bis(diphosphate)  (cytosol)
   Genes: ppx

106. Hydroxyethylthiazole kinase, EC 2.7.1.50
   4-Methyl-5-(2-hydroxyethyl)-thiazole + ATP => 4-Methyl-5-(2-phosphoethyl)-thiazole + ADP + H+  (cytosol)
   Genes: WP_000204856.1

107. Hydroxymethylpyrimidine kinase (ATP), EC 2.7.1.49
   4-Amino-5-hydroxymethyl-2-methylpyrimidine + ATP => 4-Amino-2-methyl-5-phosphomethylpyrimidine + ADP + H+  (cytosol)
   Genes: thiE or WP_001247940.1

108. Isochorismate synthase, EC 5.4.4.2
   Chorismate <=> Isochorismate  (cytosol)
   Genes: WP_000983819.1

109. Isochorismatase, EC 3.3.2.1
   H2O + Isochorismate => 2,3-Dihydro-2,3-dihydroxybenzoate + Pyruvate  (cytosol)
   Genes: WP_001018273.1

110. 2,3-dihydro-2,3-dihydroxybenzoate dehydrogenase, EC 1.3.1.28
   2,3-Dihydro-2,3-dihydroxybenzoate + Nicotinamide adenine dinucleotide <=> 2,3-Dihydroxybenzoate + H+ + Nicotinamide adenine dinucleotide - reduced  (cytosol)
   Genes: WP_001257949.1

111. 2,3-dihydroxybenzoate adenylate synthase, EC 2.7.7.58
   2,3-Dihydroxybenzoate + ATP + H+ => (2,3-Dihydroxybenzoyl)adenylate + Diphosphate  (cytosol)
   Genes: WP_000744374.1

112. Enterochelin synthase
   3 (2,3-Dihydroxybenzoyl)adenylate + 3 L-seryl-AMP => 6 AMP + Enterochelin + 9 H+  (cytosol)
   Genes: WP_001093103.1

113. Enterochelin synthase
   3 (2,3-Dihydroxybenzoyl)adenylate + 3 L-seryl-AMP => 6 AMP + Enterochelin + 6 H+  (cytosol)
   Genes: WP_001093103.1

114. 2,3-dihydroxybenzoate adenylate synthase, EC 2.7.7.58
   2,3-Dihydroxybenzoate + ATP => (2,3-Dihydroxybenzoyl)adenylate + Diphosphate  (cytosol)
   Genes: WP_000744374.1

115. Lipoyl(octanoyl) transferase
   H+ + Octanoyl-ACP (n-C8:0ACP) => Acyl carrier protein + Octanoate (protein bound)  (cytosol)
   Genes: WP_000050854.1

116. 3-methyl-2-oxobutanoate hydroxymethyltransferase, EC 2.1.2.11
   3-Methyl-2-oxobutanoate + H2O + 5,10-Methylenetetrahydrofolate => 2-Dehydropantoate + 5,6,7,8-Tetrahydrofolate  (cytosol)
   Genes: panB

117. 2-dehydropantoate 2-reductase, EC 1.1.1.169
   2-Dehydropantoate + H+ + Nicotinamide adenine dinucleotide phosphate - reduced => Nicotinamide adenine dinucleotide phosphate + (R)-Pantoate  (cytosol)

118. NAD diphosphatase, EC 3.6.1.9
   H2O + Nicotinamide adenine dinucleotide => AMP + 2 H+ + NMN  (cytosol)
   Genes: WP_001018835.1 or nudC

119. Nicotinamide-nucleotide adenylyltransferase, EC 2.7.7.18
   ATP + H+ + NMN => Nicotinamide adenine dinucleotide + Diphosphate  (cytosol)
   Genes: WP_000117223.1

120. NAD kinase, EC 2.7.1.23
   ATP + Nicotinamide adenine dinucleotide => ADP + H+ + Nicotinamide adenine dinucleotide phosphate  (cytosol)
   Genes: FQU82_RS13260

121. NAD nucleosidase, EC 3.5.1.-
   H2O + Nicotinamide adenine dinucleotide => ADPribose + H+ + Nicotinamide  (cytosol)

122. Nicotinamidase, EC 3.5.1.19
   H2O + Nicotinamide => Nicotinate + Ammonium  (cytosol)
   Genes: ycaC or WP_000806364.1 or WP_024437648.1

123. Nicotinic acid mononucleotide pyrophosphorylase, EC 6.3.4.21
   ATP + H2O + Nicotinate + 5-Phospho-alpha-D-ribose 1-diphosphate => ADP + Nicotinate D-ribonucleotide + Phosphate + Diphosphate  (cytosol)
   Genes: pncB

124. NAD synthase (nh3), EC 6.3.1.5
   ATP + Deamino-NAD+ + Ammonium => AMP + H+ + Nicotinamide adenine dinucleotide + Diphosphate  (cytosol)
   Genes: FQU82_RS04455

125. Naphthoate synthase, EC 4.1.3.36
   O-Succinylbenzoyl-CoA => Coenzyme A + 1,4-Dihydroxy-2-naphthoate  (cytosol)
   Genes: WP_024437314.1

126. Pyridoxal kinase, EC 2.7.1.35
   ATP + Pyridoxal => ADP + H+ + Pyridoxal 5'-phosphate  (cytosol)

127. Ribosylnicotinamide kinase, EC 2.7.1.22
   ATP + N Ribosylnicotinamide C11H15N2O5 => ADP + H+ + NMN  (cytosol)
   Genes: WP_000214732.1

128. (L-seryl)adenylate synthase
   ATP + H+ + L-Serine <=> Diphosphate + L-seryl-AMP  (cytosol)
   Genes: WP_001060979.1

129. Tyrosine lyase, EC 4.1.99.19
   S-Adenosyl-L-methionine + Nicotinamide adenine dinucleotide phosphate - reduced + L-Tyrosine => P-Cresol + 5'-Deoxyadenosine + Dehydroglycine + H+ + L-Methionine + Nicotinamide adenine dinucleotide phosphate  (cytosol)
   Genes: FQU82_RS13190

130. Coproporphyrinogen oxidase (O2 required), EC 1.3.3.3
   Coproporphyrinogen III + 2 H+ + O2 => 2 CO2 + 2 H2O + Protoporphyrinogen IX  (cytosol)
   Genes: hemF

131. Protoporphyrinogen oxidase (aerobic), EC 1.3.3.4
   1.5 O2 + Protoporphyrinogen IX => 3 H2O + Protoporphyrin  (cytosol)
   Genes: WP_000339888.1 or prmB

132. Oxygen Independent coproporphyrinogen-III oxidase, EC 1.3.99.22
   2 S-Adenosyl-L-methionine + Coproporphyrinogen III => 2 CO2 + 2 5'-Deoxyadenosine + 2 L-Methionine + Protoporphyrinogen IX  (cytosol)
   Genes: WP_000279710.1

133. Glutamate-1-semialdehyde aminotransferase, EC 5.4.3.8
   L-Glutamate 1-semialdehyde <=> 5-Amino-4-oxopentanoate  (cytosol)
   Genes: WP_000059229.1

134. Porphobilinogen synthase, EC 4.2.1.24
   2 5-Amino-4-oxopentanoate => H+ + 2 H2O + Porphobilinogen  (cytosol)
   Genes: hemB

135. Hydroxymethylbilane synthase, EC 4.3.1.8
   H2O + 4 Porphobilinogen => Hydroxymethylbilane + 4 Ammonium  (cytosol)
   Genes: hemC

136. Uroporphyrinogen-III synthase, EC 4.2.1.75
   Hydroxymethylbilane => H2O + Uroporphyrinogen III  (cytosol)
   Genes: WP_000897411.1

137. Uroporphyrinogen methyltransferase, EC 2.1.1.107
   2 S-Adenosyl-L-methionine + Uroporphyrinogen III => 2 S-Adenosyl-L-homocysteine + Dihydrosirohydrochlorin + H+  (cytosol)
   Genes: WP_000350919.1

138. Sirohydrochlorin dehydrogenase (NAD), EC 1.3.1.76
   Dihydrosirohydrochlorin + Nicotinamide adenine dinucleotide => H+ + Nicotinamide adenine dinucleotide - reduced + Sirohydrochlorin  (cytosol)
   Genes: WP_000350919.1

139. Uroporphyrinogen decarboxylase (uroporphyrinogen III), EC 4.1.1.37
   4 H+ + Uroporphyrinogen III => 4 CO2 + Coproporphyrinogen III  (cytosol)
   Genes: WP_000209407.1

140. Glutamyl-tRNA reductase, EC 1.2.1.70
   L-Glutamyl-tRNA(Glu) + H+ + Nicotinamide adenine dinucleotide phosphate - reduced => L-Glutamate 1-semialdehyde + Nicotinamide adenine dinucleotide phosphate + TRNA (Glu)  (cytosol)
   Genes: WP_000007419.1

141. Glutamyl-tRNA synthetase, EC 6.1.1.24
   ATP + L-Glutamate + TRNA (Glu) => AMP + L-Glutamyl-tRNA(Glu) + Diphosphate  (cytosol)
   Genes: WP_000216743.1 or WP_000868419.1